Lactobacillus crispatus strain VMC5 (Tjmoutinho/Lactobacillus): Drug metabolism - cytochrome P450
Organism: Lactobacillus crispatus
3 reactions and 3 genes.
The model file names no subsystems; reactions are grouped by the subsystem or pathway that their identifiers have in BiGG, VMH, KEGG or MetaCyc, so a group may be only a fragment of its pathway.

1. 4-hydroxy-5-phenyltetrahydro-1,3-oxazin-2-one:NAD+ oxidoreductase (rxn11838_c), EC 1.1.1.1
   NAD + 4-Hydroxy-5-phenyltetrahydro-1,3-oxazin-2-one ⇌ NADH + H+ + 5-Phenyl-1,3-oxazinane-2,4-dione  (cytosol)
   Genes: 47770_._31_._peg_._2512 or 47770_._31_._peg_._2513 or 47770_._31_._peg_._663

2. alcophosphamide:NAD+ oxidoreductase (rxn11809_c), EC 1.1.1.1
   NADH + H+ + Aldophosphamide ⇌ NAD + Alcophosphamide  (cytosol)
   Genes: 47770_._31_._peg_._2512 or 47770_._31_._peg_._2513 or 47770_._31_._peg_._663

3. 2-phenyl-1,3-propanediol monocarbamate:NAD+ oxidoreductase (rxn11834_c), EC 1.1.1.1
   NAD + 2-Phenyl-1,3-propanediol monocarbamate ⇌ NADH + H+ + 3-Carbamoyl-2-phenylpropionaldehyde  (cytosol)
   Genes: 47770_._31_._peg_._2512 or 47770_._31_._peg_._2513 or 47770_._31_._peg_._663

Genes: 47770_._31_._peg_._2512, 47770_._31_._peg_._2513, 47770_._31_._peg_._663